One subsystem of Generated by homology with MetaCyc database (JunGeng/Microbiota-D3), a genome-scale metabolic model of Phocaeicola dorei DSM 17855: 5 reactions and 4 genes.

1. fumarase;fumarate hydratase;fumarase C;fumarase A;fumarase B, EC 4.2.1.2
   (S)-malate <=> fumarate + H2O  (system)
   Genes: GKD17_RS02900

2. citrate synthase, EC 2.3.3.16, 2.3.3.1
   acetyl-CoA + oxaloacetate + H2O => citrate + CoA + H+  (system)
   Genes: GKD17_RS03465

3. citrate hydro-lyase;citrate dehydratase;citrate hydro-lyase (cis-aconitate-forming);aconitase;aconitate hydratase;Cytoplasmic aconitate hydratase
   citrate <=> cis-aconitate + H2O  (system)
   Genes: GKD17_RS03455

4. D-threo-isocitrate hydro-lyase (cis-aconitate-forming);aconitate hydratase;aconitase
   cis-aconitate + H2O <=> D-threo-isocitrate  (system)
   Genes: GKD17_RS03455

5. succinate dehydrogenase (quinone), EC 1.3.5.1
   ETR-Quinones + succinate => ETR-Quinols + fumarate  (system)
   Genes: GKD17_RS00135

Subsystem: TCA cycle VII (acetate-producers)